One subsystem of AGORA2 Staphylococcus aureus A8796, a genome-scale metabolic model of Staphylococcus aureus A8796, version 2.01: 7 reactions and 4 genes.

reaction | equation | compartment | EC | gene rule | PMID
5-aminosalicylic acid acetylation | 5-Aminosalicylic Acid (Mesalamine) [extracellular space] + Acetyl-CoA [cytosol] => N-Acetyl-5-Aminosalicylic Acid [extracellular space] + CoA [cytosol] | several | - | 553577.3.1949_49.peg | -
Glycerone Phosphate Phosphohydrolase (Fostamatinib) | O2 [extracellular space] + R788 (Fostamatinib) [extracellular space] => CO2 [extracellular space] + H+ [cytosol] + phosphate [cytosol] + R406 [extracellular space] | several | - | 553577.3.459.peg | -
Chloramphenicol Microbiota nitroreduction | Chloramphenicol + H+ + NADPH <=> H2O + NADP+ + Nitrosochloramphenicol | cytosol | - | 553577.3.351.peg | -
Clonazepam Microbiota nitroreduction | Clonazepam + 3 H+ + 3 NADPH <=> 7-Aminoclonazepam + 2 H2O + 3 NADP+ | cytosol | - | 553577.3.351.peg | -
Cytidine Deaminase (Gemcitabine) | Gemcitabine + H2O + H+ => 2,2-Difluorodeoxyuridine + Ammonium | cytosol | - | 553577.3.1797.peg | -
5-aminosalicylic acid acetylation | Acetyl-CoA [cytosol] + Isoniazid [extracellular space] <=> N-Acetylisoniazid [extracellular space] + CoA [cytosol] | several | - | 553577.3.1949_49.peg | -
Nitrazepam Microbiota nitroreduction | 3 H+ + 3 NADPH + Nitrazepam, Benzalin, Neozepam <=> 7-Amino Nitrozepam + 2 H2O + 3 NADP+ | cytosol | - | 553577.3.351.peg | -

Genes: 553577.3.1949_49.peg, 553577.3.459.peg, 553577.3.351.peg, 553577.3.1797.peg

Subsystem: Drug metabolism